One subsystem of bin.4.permissive (franciscozorrilla/metaGEM), a genome-scale metabolic model of an organism or community that the file does not name: 9 reactions and 9 genes.
The model file names no subsystems; reactions are grouped by the subsystem or pathway that their identifiers have in BiGG, VMH, KEGG or MetaCyc, so a group may be only a fragment of its pathway.

1. Acetaldehyde dehydrogenase (acetylating), EC 1.2.1.10
   Acetaldehyde + CoA + NAD+ ⇌ Acetyl-CoA + H+ + NADH  (cytosol)
   Genes: NODE_19_length_10257_cov_2_168202

2. Phosphotransacetylase, EC 2.3.1.8
   Acetyl-CoA + Phosphate ⇌ Acetyl phosphate + CoA  (cytosol)
   Genes: NODE_134_length_4378_cov_2_354615

3. Acetate kinase, EC 2.7.2.15
   Acetate + ATP ⇌ Acetyl phosphate + ADP  (cytosol)

4. Aldose reductase (acetol)
   Acetol + H+ + NADPH → (S)-Propane-1,2-diol + NADP+  (cytosol)

5. D-lactate dehydrogenase, EC 1.1.1.28
   D-Lactate + NAD+ ⇌ H+ + NADH + Pyruvate  (cytosol)
   Genes: NODE_17_length_10981_cov_2_393282

6. Pyruvate formate lyase, EC 2.3.1.54
   CoA + Pyruvate → Acetyl-CoA + Formate  (cytosol)
   Genes: NODE_263_length_2939_cov_2_709085 or NODE_503_length_1451_cov_1_484241 or (NODE_263_length_2939_cov_2_709085 and NODE_503_length_1451_cov_1_484241)

7. Pyruvate synthase
   CoA + 2 Flavodoxin semi oxidized + Pyruvate → Acetyl-CoA + CO2 + 2 Flavodoxin reduced + H+  (cytosol)
   Genes: NODE_8_length_13666_cov_3_012123

8. Sodium transport out via ABC system, EC 3.6.3.15, 3.6.3.7
   ATP [cytosol] + H2O [cytosol] + Sodium [cytosol] → ADP [cytosol] + H+ [cytosol] + Phosphate [cytosol] + Sodium [extracellular space]
   Genes: NODE_327_length_2545_cov_2_252209

9. Oxaloacetate decarboxylase, EC 4.1.1.3
   H+ + Oxaloacetate → CO2 + Pyruvate  (cytosol)
   Genes: NODE_337_length_2463_cov_2_221346 or (NODE_337_length_2463_cov_2_221346 and NODE_622_length_912_cov_2_920653)

Genes: NODE_19_length_10257_cov_2_168202, NODE_17_length_10981_cov_2_393282, NODE_327_length_2545_cov_2_252209, NODE_337_length_2463_cov_2_221346, NODE_622_length_912_cov_2_920653, NODE_263_length_2939_cov_2_709085, NODE_503_length_1451_cov_1_484241, NODE_8_length_13666_cov_3_012123, NODE_134_length_4378_cov_2_354615

Subsystem: Pyruvate metabolism